One subsystem of Recon3_3 (opencobra/COBRA.papers), a genome-scale metabolic model of Homo sapiens: 32 reactions and 57 genes.
The model file names no subsystems; reactions are grouped by the subsystem or pathway that their identifiers have in BiGG, VMH, KEGG or MetaCyc, so a group may be only a fragment of its pathway.

1. Alkaline Phosphatase, EC 3.1.3.1
   Water + Dihydroxyacetone Phosphate => Orthophosphate + Glycerone  (cytosol)
   Genes: ALPI or ALPG or ALPL or ALPP
   Evidence: PMID 3042787
   Note: added for staph (SAB)

2. Hexokinase (D-Mannose:ATP), EC 2.7.1.7
   Adenosine Triphosphate + D-Mannose => Proton + Adenosine Diphosphate + D-Mannose 6-Phosphate  (cytosol)
   Genes: HK1 or GCK or HK1 or GCK or HK1 or HK2 or HK1 or HK1 or HK3 or HKDC1 or GCK
   Evidence: PMID 4557975
   Note: D-Glucose, D-mannose, D-fructose, sorbitol and D-glucosamine can act as acceptors; ITP and dATP can act as donors. The liver isoenzyme has sometimes been called glucokinase. also active in ecoli PMID: 4557975

3. Mannose-6-Phosphate Isomerase, EC 5.3.1.8
   D-Mannose 6-Phosphate <=> D-Fructose 6-Phosphate  (cytosol)
   Genes: MPI

4. Phosphomannomutase, EC 5.4.2.8
   D-Mannose 1-Phosphate <=> D-Mannose 6-Phosphate  (cytosol)
   Genes: PMM1 or PGM2 or PMM2

5. Hydroxypyruvate Reductase (NADPH), EC 1.1.1.79
   Proton + Nicotinamide Adenine Dinucleotide Phosphate - Reduced + 3-Hydroxypyruvate => Nicotinamide Adenine Dinucleotide Phosphate + D-Glycerate  (cytosol)
   Genes: GRHPR
   Evidence: PMID 2689175, 9038835

6. Inositol Oxygenase, EC 1.13.99.1
   Oxygen + Myo-Inositol => Water + Proton + D-Glucuronate  (cytosol)
   Genes: MIOX
   Evidence: PMID 15504367

7. Maltodextrin Glucosidase (Maltotriose), EC 3.2.1.20
   Water + Maltotriose => D-Glucose + Maltose  (cytosol)
   Genes: GANC
   Evidence: PMID 12370436

8. Methylmalonyl Coenzyme A Decarboxylase, EC 4.1.1.9
   Proton + (S)-Methylmalonyl Coenzyme A => Carbon Dioxide + Propanoyl Coenzyme A  (cytosol)
   Genes: MLYCD
   Evidence: PMID 12123667, 12955715

9. 2-Methylcitrate Synthase, EC 2.3.3.5
   Water + Oxaloacetate + Propanoyl Coenzyme A => Proton + 2-Methylcitrate + Coenzyme A  (cytosol)
   Evidence: PMID 426765, 4507604
   Note: NCD new EC is 2.3.3.5 - NCD

10. Phenylacetate Coenzyme A Ligase, EC 6.2.1.30
   Adenosine Triphosphate + Coenzyme A + Phenylacetate => Adenosine Monophosphate + Diphosphate + Phenylacetyl Coenzyme A  (cytosol)

11. Propane-1, 2-Diol:NADP+ 1-Oxidoreductase, EC 1.1.1.21
   Proton + Nicotinamide Adenine Dinucleotide Phosphate - Reduced + (R)-Lactaldehyde => Nicotinamide Adenine Dinucleotide Phosphate + (R)-Propane-1,2-Diol  (cytosol)
   Genes: AKR7A2 or AKR1B1 or AKR1A1 or AKR1A1
   Evidence: PMID 12071861, 1537826, 9823300

12. Alpha, Alpha-Trehalase, EC 3.2.1.28
   Water + Trehalose => 2 D-Glucose  (cytosol)
   Genes: PGGHG or TREH

13. Xylulokinase, EC 2.7.1.17
   Adenosine Triphosphate + D-Xylulose => Proton + Adenosine Diphosphate + D-Xylulose 5-Phosphate  (cytosol)
   Genes: XYLB

14. Acetate Coenzyme A Ligase (ADP-Forming), EC 6.2.1.13
   Adenosine Triphosphate + Coenzyme A + Propionate => Adenosine Diphosphate + Orthophosphate + Propanoyl Coenzyme A  (cytosol)
   Genes: ACSS2 or ACSS2
   Evidence: PMID 10843999
   Note: JLR- also acts on propanoate

15. Phosphopentomutase, EC 5.4.2.7
   Alpha-D-Ribose 1-Phosphate <=> Alpha-D-Ribose 5-Phosphate  (cytosol)
   Genes: PGM1 or PGM2

16. UDPglucose 4-Epimerase, EC 5.1.3.2
   Uridine-5'-Diphosphate-Glucose <=> Uridine-5'-Diphosphate-D-Galactose  (cytosol)
   Genes: GALE or GALE
   Evidence: PMID 11117433
   Note: used yeast system to overexpress gene to determine mutant  kinetic properties

17. UDPglucose-Hexose-1-Phosphate Uridylyltransferase, EC 2.7.7.12
   Uridine-5'-Diphosphate-Glucose + (2R,3R,4S,5R,6R)-3,4,5-Trihydroxy-6-(Hydroxymethyl)Oxan-2-Yl Phosphate <=> Uridine-5'-Diphosphate-D-Galactose + D-Glucose 1-Phosphate  (cytosol)
   Genes: GALT or GALT or GALT
   Evidence: PMID 12923184

18. Phosphoglucomutase, EC 5.4.2.2
   D-Glucose 1-Phosphate <=> D-Glucose 6-Phosphate  (cytosol)
   Genes: PGM1 or PGM2
   Evidence: PMID 4829444

19. Alcohol Dehydrogenase (Methanol), EC 1.1.1.1
   Nicotinamide Adenine Dinucleotide + Methanol <=> Proton + Nicotinamide Adenine Dinucleotide - Reduced + Formaldehyde  (cytosol)
   Genes: ADH1A or ADH7 or ADH6 or (ADH1B and ADH1A) or (ADH1B and ADH1C) or ADH5 or ADH4 or (ADH1C and ADH1A) or ADH1B or ADHFE1 or PTGR3 or ADH1C or PTGR3
   Evidence: PMID 11128434, 11762128, 12592711, 9806434

20. Ribokinase, EC 2.7.1.15
   Adenosine Triphosphate + D-Ribose => Proton + Adenosine Diphosphate + Alpha-D-Ribose 5-Phosphate  (cytosol)
   Genes: RBKS

21. N-Acetylglucosamine-6-Phosphate Deacetylase, EC 3.5.1.25
   Water + N-Acetyl-D-Glucosamine 6-Phosphate => D-Glucosamine-6-Phosphate + Acetate  (cytosol)
   Genes: AMDHD2
   Note: acetylglucosamine phosphate deacetylase; acetylaminodeoxyglucosephosphate acetylhydrolase; 2-acetamido-2-deoxy-D-glucose-6-phosphate amidohydrolase

22. Glucosamine-6-Phosphate Deaminase, EC 3.5.99.6
   Water + D-Glucosamine-6-Phosphate => Ammonium + D-Fructose 6-Phosphate  (cytosol)
   Genes: GNPDA2 or GNPDA1
   Evidence: PMID 9714720
   Note: Previously EC 5.3.1.10

23. N-Acetyl-D-Mannosamine Kinase, EC 2.7.1.60
   Adenosine Triphosphate + N-Acetyl-D-Mannosamine => Proton + Adenosine Diphosphate + N-Acetyl-D-Mannosamine 6-Phosphate  (cytosol)
   Genes: GNE or NAGK
   Evidence: PMID 10330343, 10431835, 11308027
   Note: JLR - Kegg R02705

24. Deoxyribokinase, EC 2.7.1.15
   Adenosine Triphosphate + 2-Deoxy-D-Ribose => Proton + Adenosine Diphosphate + 2-Deoxy-D-Ribose 5-Phosphate  (cytosol)
   Genes: RBKS
   Evidence: PMID 9693094

25. Deoxyribose-Phosphate Aldolase, EC 4.1.2.4
   2-Deoxy-D-Ribose 5-Phosphate => Acetaldehyde + Glyceraldehyde 3-Phosphate  (cytosol)
   Genes: DERA

26. Aldehyde Dehydrogenase (Acetaldehyde, NADP), EC 1.2.1.4
   Water + Nicotinamide Adenine Dinucleotide Phosphate + Acetaldehyde => 2 Proton + Nicotinamide Adenine Dinucleotide Phosphate - Reduced + Acetate  (cytosol)
   Genes: ALDH9A1 or ALDH3B1 or ALDH3A1 or ALDH1A2 or ALDH1A2 or ALDH3B2 or ALDH1A2 or ALDH3A2 or ALDH1B1
   Evidence: PMID 12616643
   Note: See also ALDH1 (1.2.1.3); r0177

27. Aldehyde Dehydrogenase (Acetaldehyde, NAD), EC 1.2.1.3
   Water + Nicotinamide Adenine Dinucleotide + Acetaldehyde => 2 Proton + Nicotinamide Adenine Dinucleotide - Reduced + Acetate  (cytosol)
   Genes: ALDH3A1 or ALDH7A1 or ALDH1A2 or ALDH3A2 or ALDH3B2 or ALDH1A2 or ALDH3B1 or ALDH1A1 or ALDH1A2 or ALDH9A1 or ALDH1A3 or ALDH1B1
   Evidence: PMID 12616643
   Note: Only acetaldehyde considered for now. See also 1.2.1.4. Wide specificity, including oxidation of D-glucuronolactone to D-glucarate. Formerly EC 1.1.1.70; r0176

28. Glycerol Kinase, EC 2.7.1.30
   Adenosine Triphosphate + Glycerol => Proton + Adenosine Diphosphate + Glycerol 3-Phosphate  (cytosol)
   Genes: GK or GK2 or GK or GK3

29. Hexokinase (D-Fructose:ATP), EC 2.7.1.1
   Adenosine Triphosphate + D-Fructose => Proton + Adenosine Diphosphate + D-Fructose 6-Phosphate  (cytosol)
   Genes: GCK or GCK or HK1 or HK1 or HK3 or HK1 or HK2 or GCK or HK1 or HKDC1 or HK1
   Note: D-Glucose, D-mannose, D-fructose, sorbitol and D-glucosamine can act as acceptors; ITP and dATP can act as donors. The liver isoenzyme has sometimes been called glucokinase. Same as 2.7.1.4

30. Lactaldehyde Dehydrogenase, EC 1.2.1.21
   Water + Nicotinamide Adenine Dinucleotide + (S)-Lactaldehyde => 2 Proton + Nicotinamide Adenine Dinucleotide - Reduced + (S)-Lactate  (cytosol)
   Genes: ALDH3A1 or ALDH9A1 or ALDH1A2 or ALDH3A2 or ALDH3B2 or ALDH1A2 or ALDH3B1 or ALDH1A1 or ALDH1A2 or ALDH7A1 or ALDH1A3
   Evidence: PMID 15987839, 2296157, 6487654
   Note: JLR- added irreversible form of LCAD

31. 2-Methylisocitrate Dehydratase, EC 4.2.1.99
   Water + (Z)-But-2-Ene-1,2,3-Tricarboxylate <=> (2S,3R)-3-Hydroxybutane-1,2,3-Tricarboxylate  (cytosol)
   Evidence: PMID 7675781, 856801

32. Phosphoglycolate Phosphatase, EC 3.1.3.18
   Water + 2-Phosphonatoglycolate => Orthophosphate + Glycolate  (cytosol)
   Genes: PGP
   Evidence: PMID 2164460, 6290284

Subsystem: Alternate Carbon Metabolism